A KEGG organism pathway
Organism: Uruburuella testudinis (Prokaryotes > Bacteria > Betaproteobacteria > Uruburuella)
Projected from a reference pathway through KEGG orthologs, so not all of it need apply to this organism.
Only part of this genome's gene assignments is listed here. (part 1 of 7)

[Reaction sequence 1]
Step 1: Acetyl-[acyl-carrier protein] + Malonyl-[acyl-carrier protein] <=> Acetoacetyl-[acp]. Acetyl-[acyl-carrier protein] + Malonyl-[acyl-carrier protein] <=> Acetoacetyl-[acp] + CO2 + Acyl-carrier protein (R04355, EC 2.3.1.179, 2.3.1.41). Catalysed by 3-oxoacyl-[acyl-carrier-protein] synthase I: LVJ83_06480; 3-oxoacyl-[acyl-carrier-protein] synthase II: LVJ83_06495, fabF (LVJ83_11275).
Step 2: Acetoacetyl-[acp] <=> (3R)-3-Hydroxybutanoyl-[acyl-carrier protein]. (3R)-3-Hydroxybutanoyl-[acyl-carrier protein] + NADP+ <=> Acetoacetyl-[acp] + NADPH + H+ (R04533, EC 1.1.1.100). Catalysed by 3-oxoacyl-[acyl-carrier protein] reductase: fabG (LVJ83_03430), fabG (LVJ83_06490).
Step 3: (3R)-3-Hydroxybutanoyl-[acyl-carrier protein] <=> But-2-enoyl-[acyl-carrier protein]. (3R)-3-Hydroxybutanoyl-[acyl-carrier protein] <=> But-2-enoyl-[acyl-carrier protein] + H2O (R04428, EC 4.2.1.59). Catalysed by 3-hydroxyacyl-[acyl-carrier-protein] dehydratase: fabZ (LVJ83_02070).
Step 4: But-2-enoyl-[acyl-carrier protein] <=> Butyryl-[acp]. Butyryl-[acp] + NAD+ <=> But-2-enoyl-[acyl-carrier protein] + NADH + H+ (R04429, EC 1.3.1.9). Catalysed by enoyl-[acyl-carrier protein] reductase I: fabI (LVJ83_02650); enoyl-[acyl-carrier protein] reductase II: LVJ83_10225. Alternatively: Butyryl-[acp] + NADP+ <=> But-2-enoyl-[acyl-carrier protein] + NADPH + H+ (R04430, EC 1.3.1.10). Catalysed by enoyl-[acyl-carrier protein] reductase I: fabI.
Step 5: Butyryl-[acp] + Malonyl-[acyl-carrier protein] <=> 3-Oxohexanoyl-[acp]. Butyryl-[acp] + Malonyl-[acyl-carrier protein] <=> 3-Oxohexanoyl-[acp] + CO2 + Acyl-carrier protein (R04952, EC 2.3.1.179, 2.3.1.41). Catalysed by 3-oxoacyl-[acyl-carrier-protein] synthase I: LVJ83_06480; 3-oxoacyl-[acyl-carrier-protein] synthase II: LVJ83_06495, fabF.
Step 6: 3-Oxohexanoyl-[acp] <=> (3R)-3-Hydroxyhexanoyl-[acyl-carrier protein]. (3R)-3-Hydroxyhexanoyl-[acyl-carrier protein] + NADP+ <=> 3-Oxohexanoyl-[acp] + NADPH + H+ (R04953, EC 1.1.1.100). Catalysed by 3-oxoacyl-[acyl-carrier protein] reductase: fabG.
Step 7: (3R)-3-Hydroxyhexanoyl-[acyl-carrier protein] <=> trans-Hex-2-enoyl-[acp]. (3R)-3-Hydroxyhexanoyl-[acyl-carrier protein] <=> trans-Hex-2-enoyl-[acp] + H2O (R04954, EC 4.2.1.59). Catalysed by 3-hydroxyacyl-[acyl-carrier-protein] dehydratase: fabZ.
Step 8: trans-Hex-2-enoyl-[acp] <=> Hexanoyl-[acp]. Hexanoyl-[acp] + NAD+ <=> trans-Hex-2-enoyl-[acp] + NADH + H+ (R04955, EC 1.3.1.9). Catalysed by enoyl-[acyl-carrier protein] reductase I: fabI; enoyl-[acyl-carrier protein] reductase II: LVJ83_10225. Alternatively: Hexanoyl-[acp] + NADP+ <=> trans-Hex-2-enoyl-[acp] + NADPH + H+ (R04956, EC 1.3.1.10). Catalysed by enoyl-[acyl-carrier protein] reductase I: fabI.
Step 9: Hexanoyl-[acp] + Malonyl-[acyl-carrier protein] <=> 3-Oxooctanoyl-[acp]. Hexanoyl-[acp] + Malonyl-[acyl-carrier protein] <=> 3-Oxooctanoyl-[acp] + CO2 + Acyl-carrier protein (R04957, EC 2.3.1.179, 2.3.1.41). Catalysed by 3-oxoacyl-[acyl-carrier-protein] synthase I: LVJ83_06480; 3-oxoacyl-[acyl-carrier-protein] synthase II: LVJ83_06495, fabF.
Step 10: 3-Oxooctanoyl-[acp] <=> (3R)-3-Hydroxyoctanoyl-[acyl-carrier protein]. (3R)-3-Hydroxyoctanoyl-[acyl-carrier protein] + NADP+ <=> 3-Oxooctanoyl-[acp] + NADPH + H+ (R04536, EC 1.1.1.100). Catalysed by 3-oxoacyl-[acyl-carrier protein] reductase: fabG.
Step 11: (3R)-3-Hydroxyoctanoyl-[acyl-carrier protein] <=> trans-Oct-2-enoyl-[acp]. (3R)-3-Hydroxyoctanoyl-[acyl-carrier protein] <=> trans-Oct-2-enoyl-[acp] + H2O (R04537, EC 4.2.1.59). Catalysed by 3-hydroxyacyl-[acyl-carrier-protein] dehydratase: fabZ.
Step 12: trans-Oct-2-enoyl-[acp] <=> Octanoyl-[acp]. Octanoyl-[acp] + NAD+ <=> trans-Oct-2-enoyl-[acp] + NADH + H+ (R04958, EC 1.3.1.9). Catalysed by enoyl-[acyl-carrier protein] reductase I: fabI; enoyl-[acyl-carrier protein] reductase II: LVJ83_10225. Alternatively: Octanoyl-[acp] + NADP+ <=> trans-Oct-2-enoyl-[acp] + NADPH + H+ (R04959, EC 1.3.1.10). Catalysed by enoyl-[acyl-carrier protein] reductase I: fabI.
Step 13: Octanoyl-[acp] + Malonyl-[acyl-carrier protein] <=> 3-Oxodecanoyl-[acp]. Octanoyl-[acp] + Malonyl-[acyl-carrier protein] <=> 3-Oxodecanoyl-[acp] + CO2 + Acyl-carrier protein (R04960, EC 2.3.1.179, 2.3.1.41). Catalysed by 3-oxoacyl-[acyl-carrier-protein] synthase I: LVJ83_06480; 3-oxoacyl-[acyl-carrier-protein] synthase II: LVJ83_06495, fabF.
Step 14: 3-Oxodecanoyl-[acp] <=> (3R)-3-Hydroxydecanoyl-[acyl-carrier protein]. (3R)-3-Hydroxydecanoyl-[acyl-carrier protein] + NADP+ <=> 3-Oxodecanoyl-[acp] + NADPH (R04534, EC 1.1.1.100). Catalysed by 3-oxoacyl-[acyl-carrier protein] reductase: fabG.
Step 15: (3R)-3-Hydroxydecanoyl-[acyl-carrier protein] <=> trans-Dec-2-enoyl-[acp]. (3R)-3-Hydroxydecanoyl-[acyl-carrier protein] <=> trans-Dec-2-enoyl-[acp] + H2O (R04535, EC 4.2.1.59). Catalysed by 3-hydroxyacyl-[acyl-carrier-protein] dehydratase: fabZ.
Step 16: trans-Dec-2-enoyl-[acp] <=> Decanoyl-[acp]. Decanoyl-[acp] + NAD+ <=> trans-Dec-2-enoyl-[acp] + NADH + H+ (R04961, EC 1.3.1.9). Catalysed by enoyl-[acyl-carrier protein] reductase I: fabI; enoyl-[acyl-carrier protein] reductase II: LVJ83_10225. Alternatively: Decanoyl-[acp] + NADP+ <=> trans-Dec-2-enoyl-[acp] + NADPH + H+ (R04962, EC 1.3.1.10). Catalysed by enoyl-[acyl-carrier protein] reductase I: fabI.
Step 17: Decanoyl-[acp] + Malonyl-[acyl-carrier protein] <=> 3-Oxododecanoyl-[acp]. Decanoyl-[acp] + Malonyl-[acyl-carrier protein] <=> 3-Oxododecanoyl-[acp] + CO2 + Acyl-carrier protein (R04963, EC 2.3.1.179, 2.3.1.41). Catalysed by 3-oxoacyl-[acyl-carrier-protein] synthase I: LVJ83_06480; 3-oxoacyl-[acyl-carrier-protein] synthase II: LVJ83_06495, fabF.
Step 18: 3-Oxododecanoyl-[acp] <=> (3R)-3-Hydroxydodecanoyl-[acyl-carrier protein]. (3R)-3-Hydroxydodecanoyl-[acyl-carrier protein] + NADP+ <=> 3-Oxododecanoyl-[acp] + NADPH + H+ (R04964, EC 1.1.1.100). Catalysed by 3-oxoacyl-[acyl-carrier protein] reductase: fabG.
Step 19: (3R)-3-Hydroxydodecanoyl-[acyl-carrier protein] <=> trans-Dodec-2-enoyl-[acp]. (3R)-3-Hydroxydodecanoyl-[acyl-carrier protein] <=> trans-Dodec-2-enoyl-[acp] + H2O (R04965, EC 4.2.1.59). Catalysed by 3-hydroxyacyl-[acyl-carrier-protein] dehydratase: fabZ.
Step 20: trans-Dodec-2-enoyl-[acp] <=> Dodecanoyl-[acyl-carrier protein]. Dodecanoyl-[acyl-carrier protein] + NAD+ <=> trans-Dodec-2-enoyl-[acp] + NADH + H+ (R04724, EC 1.3.1.9). Catalysed by enoyl-[acyl-carrier protein] reductase I: fabI; enoyl-[acyl-carrier protein] reductase II: LVJ83_10225. Alternatively: Dodecanoyl-[acyl-carrier protein] + NADP+ <=> trans-Dodec-2-enoyl-[acp] + NADPH + H+ (R04725, EC 1.3.1.10). Catalysed by enoyl-[acyl-carrier protein] reductase I: fabI.
Step 21: Dodecanoyl-[acyl-carrier protein] + Malonyl-[acyl-carrier protein] <=> 3-Oxotetradecanoyl-[acp]. Dodecanoyl-[acyl-carrier protein] + Malonyl-[acyl-carrier protein] <=> 3-Oxotetradecanoyl-[acp] + CO2 + Acyl-carrier protein (R04726, EC 2.3.1.179, 2.3.1.41). Catalysed by 3-oxoacyl-[acyl-carrier-protein] synthase I: LVJ83_06480; 3-oxoacyl-[acyl-carrier-protein] synthase II: LVJ83_06495, fabF.
Step 22: 3-Oxotetradecanoyl-[acp] <=> (3R)-3-Hydroxytetradecanoyl-[acyl-carrier protein]. (3R)-3-Hydroxytetradecanoyl-[acyl-carrier protein] + NADP+ <=> 3-Oxotetradecanoyl-[acp] + NADPH + H+ (R04566, EC 1.1.1.100). Catalysed by 3-oxoacyl-[acyl-carrier protein] reductase: fabG.
Step 23: (3R)-3-Hydroxytetradecanoyl-[acyl-carrier protein] <=> trans-Tetradec-2-enoyl-[acp]. (3R)-3-Hydroxytetradecanoyl-[acyl-carrier protein] <=> trans-Tetradec-2-enoyl-[acp] + H2O (R04568, EC 4.2.1.59). Catalysed by 3-hydroxyacyl-[acyl-carrier-protein] dehydratase: fabZ.
Step 24: trans-Tetradec-2-enoyl-[acp] <=> Tetradecanoyl-[acp]. Tetradecanoyl-[acp] + NAD+ <=> trans-Tetradec-2-enoyl-[acp] + NADH + H+ (R04966, EC 1.3.1.9). Catalysed by enoyl-[acyl-carrier protein] reductase I: fabI; enoyl-[acyl-carrier protein] reductase II: LVJ83_10225. Alternatively: Tetradecanoyl-[acp] + NADP+ <=> trans-Tetradec-2-enoyl-[acp] + NADPH + H+ (R04967, EC 1.3.1.10). Catalysed by enoyl-[acyl-carrier protein] reductase I: fabI.
Step 25: Tetradecanoyl-[acp] + Malonyl-[acyl-carrier protein] <=> 3-Oxohexadecanoyl-[acp]. Tetradecanoyl-[acp] + Malonyl-[acyl-carrier protein] <=> 3-Oxohexadecanoyl-[acp] + CO2 + Acyl-carrier protein (R04968, EC 2.3.1.179, 2.3.1.41). Catalysed by 3-oxoacyl-[acyl-carrier-protein] synthase I: LVJ83_06480; 3-oxoacyl-[acyl-carrier-protein] synthase II: LVJ83_06495, fabF.
Step 26: 3-Oxohexadecanoyl-[acp] <=> (3R)-3-Hydroxypalmitoyl-[acyl-carrier protein]. (3R)-3-Hydroxypalmitoyl-[acyl-carrier protein] + NADP+ <=> 3-Oxohexadecanoyl-[acp] + NADPH + H+ (R04543, EC 1.1.1.100). Catalysed by 3-oxoacyl-[acyl-carrier protein] reductase: fabG.
Step 27: (3R)-3-Hydroxypalmitoyl-[acyl-carrier protein] <=> trans-Hexadec-2-enoyl-[acp]. (3R)-3-Hydroxypalmitoyl-[acyl-carrier protein] <=> trans-Hexadec-2-enoyl-[acp] + H2O (R04544, EC 4.2.1.59). Catalysed by 3-hydroxyacyl-[acyl-carrier-protein] dehydratase: fabZ.
Step 28: trans-Hexadec-2-enoyl-[acp] <=> Hexadecanoyl-[acp]. Hexadecanoyl-[acp] + NAD+ <=> trans-Hexadec-2-enoyl-[acp] + NADH + H+ (R04969, EC 1.3.1.9). Catalysed by enoyl-[acyl-carrier protein] reductase I: fabI; enoyl-[acyl-carrier protein] reductase II: LVJ83_10225. Alternatively: Hexadecanoyl-[acp] + NADP+ <=> trans-Hexadec-2-enoyl-[acp] + NADPH + H+ (R04970, EC 1.3.1.10). Catalysed by enoyl-[acyl-carrier protein] reductase I: fabI.

[Reaction sequence 2]
Step 1: Acetyl-CoA + Oxaloacetate <=> Citrate. Citrate + CoA <=> Acetyl-CoA + H2O + Oxaloacetate (R00351, EC 2.3.3.1, 2.3.3.5). Catalysed by citrate synthase: gltA (LVJ83_05130); 2-methylcitrate synthase: prpC (LVJ83_02765).
Step 2: Citrate <=> Isocitrate. Citrate <=> cis-Aconitate + H2O (R01325, EC 4.2.1.3). Catalysed by aconitate hydratase 2 / 2-methylisocitrate dehydratase: acnB (LVJ83_03170). Then: Isocitrate <=> cis-Aconitate + H2O (R01900, EC 4.2.1.3). Catalysed by aconitate hydratase 2 / 2-methylisocitrate dehydratase: acnB. Alternatively: Citrate <=> Isocitrate (R01324, EC 4.2.1.3). Catalysed by aconitate hydratase 2 / 2-methylisocitrate dehydratase: acnB.
Step 3: Isocitrate <=> 2-Oxoglutarate. Isocitrate + NADP+ <=> Oxalosuccinate + NADPH + H+ (R01899, EC 1.1.1.42). Catalysed by isocitrate dehydrogenase: icd (LVJ83_09440). Then: Oxalosuccinate <=> 2-Oxoglutarate + CO2 (R00268, EC 1.1.1.42). Catalysed by isocitrate dehydrogenase: icd. Alternatively: Isocitrate + NADP+ <=> 2-Oxoglutarate + CO2 + NADPH + H+ (R00267, EC 1.1.1.42). Catalysed by isocitrate dehydrogenase: icd.
Step 4: 2-Oxoglutarate + Enzyme N6-(lipoyl)lysine => [Dihydrolipoyllysine-residue succinyltransferase] S-succinyldihydrolipoyllysine. 2-Oxoglutarate + Thiamin diphosphate <=> 3-Carboxy-1-hydroxypropyl-ThPP + CO2 (R00621, EC 1.2.4.2). Catalysed by 2-oxoglutarate dehydrogenase E1 component: LVJ83_05135. Then: 3-Carboxy-1-hydroxypropyl-ThPP + Enzyme N6-(lipoyl)lysine <=> [Dihydrolipoyllysine-residue succinyltransferase] S-succinyldihydrolipoyllysine + Thiamin diphosphate (R03316, EC 1.2.4.2). Catalysed by 2-oxoglutarate dehydrogenase E1 component: LVJ83_05135. Alternatively: 2-Oxoglutarate + Enzyme N6-(lipoyl)lysine <=> [Dihydrolipoyllysine-residue succinyltransferase] S-succinyldihydrolipoyllysine + CO2 (R01700, EC 1.2.4.2). Catalysed by 2-oxoglutarate dehydrogenase E1 component: LVJ83_05135.
Step 5: [Dihydrolipoyllysine-residue succinyltransferase] S-succinyldihydrolipoyllysine => Succinyl-CoA + Enzyme N6-(dihydrolipoyl)lysine. Succinyl-CoA + Enzyme N6-(dihydrolipoyl)lysine <=> CoA + [Dihydrolipoyllysine-residue succinyltransferase] S-succinyldihydrolipoyllysine (R02570, EC 2.3.1.61). Catalysed by 2-oxoglutarate dehydrogenase E2 component (dihydrolipoamide succinyltransferase): odhB (LVJ83_05140).
Step 6: Enzyme N6-(dihydrolipoyl)lysine <=> Enzyme N6-(lipoyl)lysine. Enzyme N6-(dihydrolipoyl)lysine + NAD+ <=> Enzyme N6-(lipoyl)lysine + NADH + H+ (R07618, EC 1.8.1.4). Catalysed by dihydrolipoyl dehydrogenase: LVJ83_03805, lpdA (LVJ83_05150), lpdA (LVJ83_07760).
Step 7: Succinyl-CoA <=> Succinate. ATP + Succinate + CoA <=> ADP + Orthophosphate + Succinyl-CoA (R00405, EC 6.2.1.5). Catalysed by succinyl-CoA synthetase alpha subunit: sucD (LVJ83_06290); succinyl-CoA synthetase beta subunit: sucC (LVJ83_06285).
Step 8: Succinate <=> Fumarate. Quinone + Succinate <=> Hydroquinone + Fumarate (R02164, EC 1.3.5.1). Catalysed by succinate dehydrogenase flavoprotein subunit: sdhA (LVJ83_05115); succinate dehydrogenase iron-sulfur subunit: LVJ83_05120; succinate dehydrogenase cytochrome b subunit: sdhC (LVJ83_05105); succinate dehydrogenase membrane anchor subunit: sdhD (LVJ83_05110).
Step 9: Fumarate <=> (S)-Malate. (S)-Malate <=> Fumarate + H2O (R01082, EC 4.2.1.2). Catalysed by fumarate hydratase, class I: LVJ83_08580, LVJ83_08605; fumarate hydratase, class II: fumC (LVJ83_01835).
Step 10: (S)-Malate <=> Oxaloacetate. (S)-Malate + NAD+ <=> Oxaloacetate + NADH + H+ (R00342, EC 1.1.1.37). Catalysed by malate dehydrogenase: LVJ83_05095. Alternatively: (S)-Malate + Quinone <=> Oxaloacetate + Hydroquinone (R00361, EC 1.1.5.4). Catalysed by malate dehydrogenase (quinone): mqo (LVJ83_02750).

[Reaction sequence 3 (genes listed for only part of it)]
Step 1: GTP <=> Formamidopyrimidine nucleoside triphosphate. GTP + H2O <=> Formamidopyrimidine nucleoside triphosphate (R00428, EC 3.5.4.16). Catalysed by GTP cyclohydrolase IB: folE2 (LVJ83_02235).
Step 2: Formamidopyrimidine nucleoside triphosphate <=> 2,5-Diaminopyrimidine nucleoside triphosphate. Formamidopyrimidine nucleoside triphosphate + H2O <=> 2,5-Diaminopyrimidine nucleoside triphosphate + Formate (R05046, EC 3.5.4.16). Catalysed by GTP cyclohydrolase IB: folE2.
Step 3: 2,5-Diaminopyrimidine nucleoside triphosphate <=> 2,5-Diamino-6-(5'-triphosphoryl-3',4'-trihydroxy-2'-oxopentyl)-amino-4-oxopyrimidine (R05048, EC 3.5.4.16). Catalysed by GTP cyclohydrolase IB: folE2.
Step 4: 2,5-Diamino-6-(5'-triphosphoryl-3',4'-trihydroxy-2'-oxopentyl)-amino-4-oxopyrimidine <=> 7,8-Dihydroneopterin 3'-triphosphate. 7,8-Dihydroneopterin 3'-triphosphate + H2O <=> 2,5-Diamino-6-(5'-triphosphoryl-3',4'-trihydroxy-2'-oxopentyl)-amino-4-oxopyrimidine (R04639, EC 3.5.4.16). Catalysed by GTP cyclohydrolase IB: folE2.
Step 5: 7,8-Dihydroneopterin 3'-triphosphate <=> Dihydroneopterin phosphate. 7,8-Dihydroneopterin 3'-triphosphate + H2O <=> Dihydroneopterin phosphate + Diphosphate (R04638, EC 3.6.1.67). Catalysed by dihydroneopterin triphosphate diphosphatase: nudB (LVJ83_07340).
Step 6: Dihydroneopterin phosphate <=> 7,8-Dihydroneopterin. Reaction R04621.
Step 7: 7,8-Dihydroneopterin <=> 6-(Hydroxymethyl)-7,8-dihydropterin. 7,8-Dihydroneopterin <=> Glycolaldehyde + 6-(Hydroxymethyl)-7,8-dihydropterin (R03504, EC 4.1.2.25). Catalysed by 7,8-dihydroneopterin aldolase/epimerase/oxygenase: folB (LVJ83_08460).
Step 8: 6-(Hydroxymethyl)-7,8-dihydropterin <=> 6-Hydroxymethyl-7,8-dihydropterin diphosphate. ATP + 6-(Hydroxymethyl)-7,8-dihydropterin <=> AMP + 6-Hydroxymethyl-7,8-dihydropterin diphosphate (R03503, EC 2.7.6.3). Catalysed by 2-amino-4-hydroxy-6-hydroxymethyldihydropteridine diphosphokinase: folK (LVJ83_06670).
Step 9: From the product of step 7: 6-(Hydroxymethyl)-7,8-dihydropterin <=> Dihydropteroate. 6-(Hydroxymethyl)-7,8-dihydropterin + 4-Aminobenzoate <=> Dihydropteroate + H2O (R03066, EC 2.5.1.15). Catalysed by dihydropteroate synthase: folP (LVJ83_04185).
Step 10: From the product of step 8: 6-Hydroxymethyl-7,8-dihydropterin diphosphate <=> Dihydropteroate. 6-Hydroxymethyl-7,8-dihydropterin diphosphate + 4-Aminobenzoate <=> Diphosphate + Dihydropteroate (R03067, EC 2.5.1.15). Catalysed by dihydropteroate synthase: folP.
Step 11: Dihydropteroate <=> Dihydrofolate. ATP + Dihydropteroate + L-Glutamate <=> ADP + Orthophosphate + Dihydrofolate (R02237, EC 6.3.2.12, 6.3.2.17). Catalysed by dihydrofolate synthase / folylpolyglutamate synthase: folC (LVJ83_06760).
Step 12: Dihydrofolate <=> Tetrahydrofolate. Tetrahydrofolate + NAD+ <=> Dihydrofolate + NADH + H+ (R00936, EC 1.5.1.3). Catalysed by dihydrofolate reductase: LVJ83_09905. Alternatively: Tetrahydrofolate + NADP+ <=> Dihydrofolate + NADPH + H+ (R00939, EC 1.5.1.3). Catalysed by dihydrofolate reductase: LVJ83_09905.

[Reaction sequence 4]
Step 1: beta-D-Glucose 6-phosphate <=> D-Glucono-1,5-lactone 6-phosphate. beta-D-Glucose 6-phosphate + NADP+ <=> D-Glucono-1,5-lactone 6-phosphate + NADPH + H+ (R02736, EC 1.1.1.363, 1.1.1.49). Catalysed by glucose-6-phosphate 1-dehydrogenase: zwf (LVJ83_03635). Alternatively: beta-D-Glucose 6-phosphate + NAD+ <=> D-Glucono-1,5-lactone 6-phosphate + NADH + H+ (R10907, EC 1.1.1.363). Catalysed by glucose-6-phosphate 1-dehydrogenase: zwf.
Step 2: D-Glucono-1,5-lactone 6-phosphate <=> 6-Phospho-D-gluconate. D-Glucono-1,5-lactone 6-phosphate + H2O <=> 6-Phospho-D-gluconate (R02035, EC 3.1.1.31). Catalysed by 6-phosphogluconolactonase: pgl (LVJ83_03640).
Step 3: 6-Phospho-D-gluconate <=> D-Ribulose 5-phosphate. 6-Phospho-D-gluconate + NADP+ <=> D-Ribulose 5-phosphate + CO2 + NADPH + H+ (R01528, EC 1.1.1.44). Catalysed by 6-phosphogluconate dehydrogenase: gnd (LVJ83_00280). Alternatively: 6-Phospho-D-gluconate + NAD+ <=> D-Ribulose 5-phosphate + CO2 + NADH + H+ (R10221, EC 1.1.1.343). Catalysed by 6-phosphogluconate dehydrogenase: gnd.
Step 4: D-Ribulose 5-phosphate <=> D-Xylulose 5-phosphate (R01529, EC 5.1.3.1). Catalysed by ribulose-phosphate 3-epimerase: rpe (LVJ83_06410).
Step 5: From the product of step 3: D-Ribulose 5-phosphate <=> D-Ribose 5-phosphate. D-Ribose 5-phosphate <=> D-Ribulose 5-phosphate (R01056, EC 5.3.1.6). Catalysed by ribose 5-phosphate isomerase A: rpiA (LVJ83_03705).
Step 6: D-Ribose 5-phosphate + D-Xylulose 5-phosphate <=> Sedoheptulose 7-phosphate + D-Glyceraldehyde 3-phosphate. Sedoheptulose 7-phosphate + D-Glyceraldehyde 3-phosphate <=> D-Ribose 5-phosphate + D-Xylulose 5-phosphate (R01641, EC 2.2.1.1). Catalysed by transketolase: LVJ83_01655, LVJ83_01660, tkt (LVJ83_10060).
Step 7: Sedoheptulose 7-phosphate + D-Glyceraldehyde 3-phosphate <=> D-Erythrose 4-phosphate + D-Fructose 6-phosphate (R08575, EC 2.2.1.2). Catalysed by transaldolase: tal (LVJ83_02450).
Step 8: D-Erythrose 4-phosphate + D-Xylulose 5-phosphate <=> D-Fructose 6-phosphate + D-Glyceraldehyde 3-phosphate. D-Fructose 6-phosphate + D-Glyceraldehyde 3-phosphate <=> D-Erythrose 4-phosphate + D-Xylulose 5-phosphate (R01067, EC 2.2.1.1). Catalysed by transketolase: LVJ83_01655, LVJ83_01660, tkt.
Step 9: D-Fructose 6-phosphate <=> alpha-D-Glucose 6-phosphate. alpha-D-Glucose 6-phosphate <=> D-Fructose 6-phosphate (R13199, EC 5.3.1.9). Catalysed by glucose-6-phosphate isomerase: pgi (LVJ83_00760), pgi (LVJ83_03655).
Step 10: alpha-D-Glucose 6-phosphate <=> beta-D-Glucose 6-phosphate (R02739, EC 5.3.1.9). Catalysed by glucose-6-phosphate isomerase: pgi.

[Reaction sequence 5]
Step 1: Pyruvate <=> (S)-2-Acetolactate. (S)-2-Acetolactate + CO2 <=> 2 Pyruvate (R00226, EC 2.2.1.6). Catalysed by acetolactate synthase I/II/III large subunit: ilvB (LVJ83_09580); acetolactate synthase I/III small subunit: ilvN (LVJ83_09575).
Step 2: (S)-2-Acetolactate <=> 3-Hydroxy-3-methyl-2-oxobutanoic acid (R05071, EC 1.1.1.86). Catalysed by ketol-acid reductoisomerase: ilvC (LVJ83_09565).
Step 3: 3-Hydroxy-3-methyl-2-oxobutanoic acid => (R)-2,3-Dihydroxy-3-methylbutanoate. (R)-2,3-Dihydroxy-3-methylbutanoate + NADP+ <=> 3-Hydroxy-3-methyl-2-oxobutanoic acid + NADPH + H+ (R04440, EC 1.1.1.86). Catalysed by ketol-acid reductoisomerase: ilvC.
- Alternative to steps 2-3: (S)-2-Acetolactate => (R)-2,3-Dihydroxy-3-methylbutanoate. (R)-2,3-Dihydroxy-3-methylbutanoate + NADP+ <=> (S)-2-Acetolactate + NADPH + H+ (R04439, EC 1.1.1.86). Catalysed by ketol-acid reductoisomerase: ilvC.
Step 4: (R)-2,3-Dihydroxy-3-methylbutanoate <=> 3-Methyl-2-oxobutanoic acid. (R)-2,3-Dihydroxy-3-methylbutanoate <=> 3-Methyl-2-oxobutanoic acid + H2O (R04441, EC 4.2.1.9). Catalysed by dihydroxy-acid dehydratase: ilvD (LVJ83_05345).
Step 5: 3-Methyl-2-oxobutanoic acid <=> L-Valine. L-Valine + 2-Oxoglutarate <=> 3-Methyl-2-oxobutanoic acid + L-Glutamate (R01214, EC 2.6.1.42). Catalysed by branched-chain amino acid aminotransferase: LVJ83_05490.
Step 6: New starting compound: 2-Oxobutanoate <=> (S)-2-Aceto-2-hydroxybutanoate. Pyruvate + 2-Oxobutanoate <=> (S)-2-Aceto-2-hydroxybutanoate + CO2 (R08648, EC 2.2.1.6). Catalysed by acetolactate synthase I/II/III large subunit: ilvB; acetolactate synthase I/III small subunit: ilvN.
Step 7: (S)-2-Aceto-2-hydroxybutanoate <=> (R)-3-Hydroxy-3-methyl-2-oxopentanoate (R05069, EC 1.1.1.86). Catalysed by ketol-acid reductoisomerase: ilvC.
Step 8: (R)-3-Hydroxy-3-methyl-2-oxopentanoate => (R)-2,3-Dihydroxy-3-methylpentanoate. (R)-2,3-Dihydroxy-3-methylpentanoate + NADP+ <=> (R)-3-Hydroxy-3-methyl-2-oxopentanoate + NADPH + H+ (R05068, EC 1.1.1.86). Catalysed by ketol-acid reductoisomerase: ilvC.
Step 9: (R)-2,3-Dihydroxy-3-methylpentanoate <=> (S)-3-Methyl-2-oxopentanoic acid. (R)-2,3-Dihydroxy-3-methylpentanoate <=> (S)-3-Methyl-2-oxopentanoic acid + H2O (R05070, EC 4.2.1.9). Catalysed by dihydroxy-acid dehydratase: ilvD.
Step 10: (S)-3-Methyl-2-oxopentanoic acid <=> L-Isoleucine. L-Isoleucine + 2-Oxoglutarate <=> (S)-3-Methyl-2-oxopentanoic acid + L-Glutamate (R02199, EC 2.6.1.42). Catalysed by branched-chain amino acid aminotransferase: LVJ83_05490.

[Reaction sequence 6]
Step 1: 5-Phospho-alpha-D-ribose 1-diphosphate + L-Glutamine <=> 5-Phosphoribosylamine. 5-Phosphoribosylamine + Diphosphate + L-Glutamate <=> L-Glutamine + 5-Phospho-alpha-D-ribose 1-diphosphate + H2O (R01072, EC 2.4.2.14). Catalysed by amidophosphoribosyltransferase: purF (LVJ83_06775).
Step 2: 5-Phosphoribosylamine <=> 5'-Phosphoribosylglycinamide. ATP + 5-Phosphoribosylamine + Glycine <=> ADP + Orthophosphate + 5'-Phosphoribosylglycinamide (R04144, EC 6.3.4.13). Catalysed by phosphoribosylamine---glycine ligase: purD (LVJ83_00350).
Step 3: 5'-Phosphoribosylglycinamide <=> 5'-Phosphoribosyl-N-formylglycinamide. 10-Formyltetrahydrofolate + 5'-Phosphoribosylglycinamide <=> Tetrahydrofolate + 5'-Phosphoribosyl-N-formylglycinamide (R04325, EC 2.1.2.2). Catalysed by phosphoribosylglycinamide formyltransferase 1: purN (LVJ83_07025).
Step 4: 5'-Phosphoribosyl-N-formylglycinamide <=> 2-(Formamido)-N1-(5'-phosphoribosyl)acetamidine. ATP + 5'-Phosphoribosyl-N-formylglycinamide + L-Glutamine + H2O <=> ADP + Orthophosphate + 2-(Formamido)-N1-(5'-phosphoribosyl)acetamidine + L-Glutamate (R04463, EC 6.3.5.3). Catalysed by phosphoribosylformylglycinamidine synthase: purL (LVJ83_07510).
Step 5: 2-(Formamido)-N1-(5'-phosphoribosyl)acetamidine <=> Aminoimidazole ribotide. ATP + 2-(Formamido)-N1-(5'-phosphoribosyl)acetamidine <=> ADP + Orthophosphate + Aminoimidazole ribotide (R04208, EC 6.3.3.1). Catalysed by phosphoribosylformylglycinamidine cyclo-ligase: purM (LVJ83_05590).
Step 6: Aminoimidazole ribotide <=> 5-Carboxyamino-1-(5-phospho-D-ribosyl)imidazole. ATP + Aminoimidazole ribotide + HCO3- <=> ADP + Orthophosphate + 5-Carboxyamino-1-(5-phospho-D-ribosyl)imidazole (R07404, EC 6.3.4.18). Catalysed by 5-(carboxyamino)imidazole ribonucleotide synthase: LVJ83_09495.
Step 7: 5-Carboxyamino-1-(5-phospho-D-ribosyl)imidazole <=> 1-(5-Phospho-D-ribosyl)-5-amino-4-imidazolecarboxylate (R07405, EC 5.4.99.18). Catalysed by 5-(carboxyamino)imidazole ribonucleotide mutase: purE (LVJ83_08730).
Step 8: 1-(5-Phospho-D-ribosyl)-5-amino-4-imidazolecarboxylate <=> 1-(5'-Phosphoribosyl)-5-amino-4-(N-succinocarboxamide)-imidazole. ATP + 1-(5-Phospho-D-ribosyl)-5-amino-4-imidazolecarboxylate + L-Aspartate <=> ADP + Orthophosphate + 1-(5'-Phosphoribosyl)-5-amino-4-(N-succinocarboxamide)-imidazole (R04591, EC 6.3.2.6). Catalysed by phosphoribosylaminoimidazole-succinocarboxamide synthase: LVJ83_09830.
Step 9: 1-(5'-Phosphoribosyl)-5-amino-4-(N-succinocarboxamide)-imidazole <=> 1-(5'-Phosphoribosyl)-5-amino-4-imidazolecarboxamide. 1-(5'-Phosphoribosyl)-5-amino-4-(N-succinocarboxamide)-imidazole <=> Fumarate + 1-(5'-Phosphoribosyl)-5-amino-4-imidazolecarboxamide (R04559, EC 4.3.2.2). Catalysed by adenylosuccinate lyase: purB (LVJ83_01055).
Step 10: 1-(5'-Phosphoribosyl)-5-amino-4-imidazolecarboxamide <=> 1-(5'-Phosphoribosyl)-5-formamido-4-imidazolecarboxamide. 10-Formyltetrahydrofolate + 1-(5'-Phosphoribosyl)-5-amino-4-imidazolecarboxamide <=> Tetrahydrofolate + 1-(5'-Phosphoribosyl)-5-formamido-4-imidazolecarboxamide (R04560, EC 2.1.2.3). Catalysed by phosphoribosylaminoimidazolecarboxamide formyltransferase / IMP cyclohydrolase: purH (LVJ83_01635).
Step 11: 1-(5'-Phosphoribosyl)-5-formamido-4-imidazolecarboxamide <=> IMP. IMP + H2O <=> 1-(5'-Phosphoribosyl)-5-formamido-4-imidazolecarboxamide (R01127, EC 3.5.4.10). Catalysed by phosphoribosylaminoimidazolecarboxamide formyltransferase / IMP cyclohydrolase: purH.

[Reaction sequence 7]
Step 1: L-Aspartate <=> 4-Phospho-L-aspartate. ATP + L-Aspartate <=> ADP + 4-Phospho-L-aspartate (R00480, EC 2.7.2.4). Catalysed by aspartate kinase: LVJ83_02790.
Step 2: 4-Phospho-L-aspartate <=> L-Aspartate 4-semialdehyde. L-Aspartate 4-semialdehyde + Orthophosphate + NADP+ <=> 4-Phospho-L-aspartate + NADPH + H+ (R02291, EC 1.2.1.11). Catalysed by aspartate-semialdehyde dehydrogenase: asd (LVJ83_02205).
Step 3: L-Aspartate 4-semialdehyde <=> (2S,4S)-4-Hydroxy-2,3,4,5-tetrahydrodipicolinate. L-Aspartate 4-semialdehyde + Pyruvate <=> (2S,4S)-4-Hydroxy-2,3,4,5-tetrahydrodipicolinate + H2O (R10147, EC 4.3.3.7). Catalysed by 4-hydroxy-tetrahydrodipicolinate synthase: dapA (LVJ83_10590).
Step 4: (2S,4S)-4-Hydroxy-2,3,4,5-tetrahydrodipicolinate <=> 2,3,4,5-Tetrahydrodipicolinate. 2,3,4,5-Tetrahydrodipicolinate + NAD+ + H2O <=> (2S,4S)-4-Hydroxy-2,3,4,5-tetrahydrodipicolinate + NADH + H+ (R04198, EC 1.17.1.8). Catalysed by 4-hydroxy-tetrahydrodipicolinate reductase: dapB (LVJ83_12020). Alternatively: 2,3,4,5-Tetrahydrodipicolinate + NADP+ + H2O <=> (2S,4S)-4-Hydroxy-2,3,4,5-tetrahydrodipicolinate + NADPH + H+ (R04199, EC 1.17.1.8). Catalysed by 4-hydroxy-tetrahydrodipicolinate reductase: dapB.
Step 5: 2,3,4,5-Tetrahydrodipicolinate <=> N-Succinyl-2-L-amino-6-oxoheptanedioate. Succinyl-CoA + 2,3,4,5-Tetrahydrodipicolinate + H2O <=> CoA + N-Succinyl-2-L-amino-6-oxoheptanedioate (R04365, EC 2.3.1.117). Catalysed by 2,3,4,5-tetrahydropyridine-2,6-dicarboxylate N-succinyltransferase: dapD (LVJ83_11995).
Step 6: N-Succinyl-2-L-amino-6-oxoheptanedioate <=> N-Succinyl-LL-2,6-diaminoheptanedioate. N-Succinyl-LL-2,6-diaminoheptanedioate + 2-Oxoglutarate <=> N-Succinyl-2-L-amino-6-oxoheptanedioate + L-Glutamate (R04475, EC 2.6.1.17). Catalysed by acetylornithine/N-succinyldiaminopimelate aminotransferase: LVJ83_05920; N-succinyldiaminopimelate aminotransferase: dapC (LVJ83_03935).
Step 7: N-Succinyl-LL-2,6-diaminoheptanedioate <=> LL-2,6-Diaminoheptanedioate. N-Succinyl-LL-2,6-diaminoheptanedioate + H2O <=> Succinate + LL-2,6-Diaminoheptanedioate (R02734, EC 3.5.1.18). Catalysed by succinyl-diaminopimelate desuccinylase: dapE (LVJ83_11495).
Step 8: LL-2,6-Diaminoheptanedioate <=> meso-2,6-Diaminoheptanedioate (R02735, EC 5.1.1.7). Catalysed by diaminopimelate epimerase: dapF (LVJ83_05060).
Step 9: meso-2,6-Diaminoheptanedioate <=> L-Lysine. meso-2,6-Diaminoheptanedioate <=> L-Lysine + CO2 (R00451, EC 4.1.1.20). Catalysed by diaminopimelate decarboxylase: lysA (LVJ83_00900).

[Reaction sequence 8]
Step 1: L-Glutamate <=> L-Glutamyl-tRNA(Glu). tRNA(Glu) + L-Glutamate + ATP <=> L-Glutamyl-tRNA(Glu) + Diphosphate + AMP (R05578, EC 6.1.1.17). Catalysed by glutamyl-tRNA synthetase: gltX (LVJ83_00170).
Step 2: L-Glutamyl-tRNA(Glu) <=> (S)-4-Amino-5-oxopentanoate. L-Glutamyl-tRNA(Glu) + NADPH + H+ <=> (S)-4-Amino-5-oxopentanoate + tRNA(Glu) + NADP+ (R04109, EC 1.2.1.70). Catalysed by glutamyl-tRNA reductase: hemA (LVJ83_06505).
Step 3: (S)-4-Amino-5-oxopentanoate <=> 5-Aminolevulinate. 5-Aminolevulinate <=> (S)-4-Amino-5-oxopentanoate (R02272, EC 5.4.3.8). Catalysed by glutamate-1-semialdehyde 2,1-aminomutase: hemL (LVJ83_01645).
Step 4: 5-Aminolevulinate <=> Porphobilinogen. 2 5-Aminolevulinate <=> Porphobilinogen + 2 H2O (R00036, EC 4.2.1.24). Catalysed by porphobilinogen synthase: hemB (LVJ83_10515).
Step 5: Porphobilinogen <=> Hydroxymethylbilane. 4 Porphobilinogen + H2O <=> Hydroxymethylbilane + 4 Ammonia (R00084, EC 2.5.1.61). Catalysed by hydroxymethylbilane synthase: hemC (LVJ83_09245).
Step 6: Hydroxymethylbilane <=> Uroporphyrinogen III. Hydroxymethylbilane <=> Uroporphyrinogen III + H2O (R03165, EC 4.2.1.75). Catalysed by uroporphyrinogen-III synthase: LVJ83_09240.

The pathway described above: Metabolic pathways - Uruburuella testudinis
KEGG pathway ute01100
Class: Pathway map
